Peptidoglycan Metabolism in Enterococcus faecalis ATCC 29212
Subsystem of Enterococcus faecalis ATCC 29212 (maitevs/proyecto_redes), a genome-scale metabolic model of Enterococcus faecalis ATCC 29212. It holds 4 reactions and 5 genes.
The model file names no subsystems; reactions are grouped by the subsystem or pathway that their identifiers have in BiGG, VMH, KEGG or MetaCyc, so a group may be only a fragment of its pathway.

1. Glutamine synthetase (uaaAgld), EC 6.3.1.2
   ATP-energy + Ammonium + Undecaprenyl-diphospho-N-acetylmuramoyl-(N-acetylglucosamine)-L-alanyl-D-glutamyl-L-lysyl-D-alanyl-D-alanine => ADP + Proton + Hydrogenphosphate + Undecaprenyl-diphospho-N-acetylmuramoyl-(N-acetylglucosamine)-L-alanyl-D-glutaminyl-L-lysyl-D-alanyl-D-alanine  (cytosol)
   Genes: BQ6123_RS04690

2. Phospho-N-acetylmuramoyl-pentapeptide-transferase (gamma-glutamate), EC 2.7.8.13
   Undecaprenyl phosphate + UDP-N-acetylmuramoyl-L-alanyl-gamma-D-glutamyl-L-lysyl-D-alanyl-D-alanine => Undecaprenyl-diphospho-N-acetylmuramoyl-L-alanyl-gamma-D-glutamyl-L-lysyl-D-alanyl-D-alanine + UMP  (cytosol)
   Genes: WP_002355894.1 or BQ6123_RS05095

3. UDP-N-acetylglucosamine-N-acetylmuramyl-(pentapeptide)pyrophosphoryl-undecaprenol N-acetylglucosamine transferase, EC 2.4.1.227
   UDP-N-acetyl-alpha-D-glucosamine(2-) + Undecaprenyl-diphospho-N-acetylmuramoyl-L-alanyl-gamma-D-glutamyl-L-lysyl-D-alanyl-D-alanine => Proton + Undecaprenyl-diphospho-N-acetylmuramoyl-(N-acetylglucosamine)-L-alanyl-gamma-D-glutamyl-L-lysyl-D-alanyl-D-alanine + UDP  (cytosol)
   Genes: WP_002355896.1 or BQ6123_RS05085

4. Glutamine synthetase (uaaGgla), EC 6.3.1.2, 6.3.5.-
   ATP-energy + Ammonium + Undecaprenyl-diphospho-N-acetylmuramoyl-(N-acetylglucosamine)-L-alanyl-gamma-D-glutamyl-L-lysyl-D-alanyl-D-alanine => ADP + Proton + Hydrogenphosphate + Undecaprenyl-diphospho-N-acetylmuramoyl-(N-acetylglucosamine)-L-alanyl-D-isoglutaminyl-L-lysyl-D-alanyl-D-alanine  (cytosol)
   Genes: BQ6123_RS04690